# Cardiolipin Biosynthesis CL(i-13:0/i-14:0/i-15:0/i-12:0) (SMP0057707, PW058632)

Organism: Homo sapiens
Category: Disease

## Reactions and transport
1. NADH + Dihydroxyacetone phosphate + Hydrogen Ion => NAD + Glycerol 3-phosphate; catalysed by Glycerol-3-phosphate dehydrogenase [NAD(+)], cytoplasmic (GPD1)
2. Isotridecanoyl-CoA + Glycerol 3-phosphate => Coenzyme A + LPA(i-13:0/0:0); catalysed by Glycerol-3-phosphate acyltransferase 1, mitochondrial (GPAM)
3. LPA(i-13:0/0:0) + Isotetradecanoyl-CoA => Coenzyme A + PA(i-13:0/i-14:0); catalysed by 1-acyl-sn-glycerol-3-phosphate acyltransferase epsilon (AGPAT5)
4. Cytidine triphosphate + PA(i-13:0/i-14:0) => CDP-DG(i-13:0/i-14:0) + Pyrophosphate; catalysed by Phosphatidate cytidylyltransferase 2 (CDS2); EC 2.7.7.41
5. CDP-DG(i-13:0/i-14:0) + Glycerol 3-phosphate => Cytidine monophosphate + PGP(i-13:0/i-14:0); catalysed by CDP-diacylglycerol--glycerol-3-phosphate 3-phosphatidyltransferase, mitochondrial (PGS1); EC 2.7.8.5
6. Water + PGP(i-13:0/i-14:0) => Phosphate + PG(i-13:0/i-14:0); catalysed by Phosphatidylglycerophosphatase and protein-tyrosine phosphatase 1 (PTPMT1)
7. CDP-DG(i-15:0/i-12:0) + PG(i-13:0/i-14:0) => Cytidine monophosphate + CL(i-13:0/i-14:0/i-15:0/i-12:0); catalysed by Cardiolipin synthase (CRLS1)

## Linked pathways
Glycolysis via Dihydroxyacetone phosphate

## Proteins
Phosphatidate cytidylyltransferase 2 (CDS2, O95674); Cardiolipin synthase (CRLS1, Q9UJA2); CDP-diacylglycerol--glycerol-3-phosphate 3-phosphatidyltransferase, mitochondrial (PGS1, Q32NB8); Glycerol-3-phosphate acyltransferase 1, mitochondrial (GPAM, Q9HCL2); Glycerol-3-phosphate dehydrogenase [NAD(+)], cytoplasmic (GPD1, P21695); Phosphatidylglycerophosphatase and protein-tyrosine phosphatase 1 (PTPMT1, Q8WUK0); 1-acyl-sn-glycerol-3-phosphate acyltransferase epsilon (AGPAT5, Q9NUQ2)

## Metabolites
CDP-DG(i-13:0/i-14:0); CDP-DG(i-15:0/i-12:0); CL(i-13:0/i-14:0/i-15:0/i-12:0); Coenzyme A; Cytidine monophosphate; Cytidine triphosphate; Dihydroxyacetone phosphate; Glycerol 3-phosphate; Hydrogen Ion; Isotetradecanoyl-CoA; Isotridecanoyl-CoA; LPA(i-13:0/0:0); NAD; NADH; PA(i-13:0/i-14:0); PG(i-13:0/i-14:0); PGP(i-13:0/i-14:0); Phosphate; Pyrophosphate; Water

## Summary
Cardiolipin (CL) is an important component of the inner mitochondrial membrane where it constitutes about 20% of the total lipid composition. It is essential for the optimal function of numerous enzymes that are involved in mitochondrial energy metabolism. (Wikipedia) Cardiolipin biosynthesis occurs mainly in the mitochondria, but there also exists an alternative synthesis route for CDP-diacylglycerol that takes place in the endoplasmic reticulum. This second route may supplement this pathway. All membrane-localized enzymes are coloured dark green in the image. First, dihydroxyacetone phosphate (or glycerone phosphate) from glycolysis is used by the cytosolic enzyme glycerol-3-phosphate dehydrogenase [NAD(+)] to synthesize sn-glycerol 3-phosphate. Second, the mitochondrial outer membrane enzyme glycerol-3-phosphate acyltransferase esterifies an acyl-group to the sn-1 position of sn-glycerol 3-phosphate to form 1-acyl-sn-glycerol 3-phosphate (lysophosphatidic acid or LPA). Third, the enzyme 1-acyl-sn-glycerol-3-phosphate acyltransferase converts LPA into phosphatidic acid (PA or 1,2-diacyl-sn-glycerol 3-phosphate) by esterifying an acyl-group to the sn-2 position of the glycerol backbone. PA is then transferred to the inner mitochondrial membrane to continue cardiolipin synthesis. Fourth, magnesium-dependent phosphatidate cytidylyltransferase catalyzes the conversion of PA into CDP-diacylglycerol. Fifth, CDP-diacylglycerol--glycerol-3-phosphate 3-phosphatidyltransferase synthesizes phosphatidylglycerophosphate (PGP). Sixth, phosphatidylglycerophosphatase and protein-tyrosine phosphatase dephosphorylates PGP to form phosphatidylglycerol (PG). Last, cardiolipin synthase catalyzes the synthesis of cardiolipin by transferring a phosphatidyl group from a second CDP-diacylglycerol to PG. It requires a divalent metal cation cofactor. Newly synthesized cardiolipins undergo remodeling, a process carried out by the enzyme tafazzin. A mutated tafazzin gene disrupts this post-synthetic remodeling and causes Barth syndrome (BTHS), an X-linked human disease (PMID: 16973164). BTHS patients seem to lack acyl specificity and consequently, many potential cardiolipin species can exist (PMID: 16226238).

## References
PMID 16678169, PMID 21173190, PMID 22409430, PMID 18238778, PMID 16460752, PMID 24549054, PMID 7772607, PMID 14702039, PMID 17974005